Cardiolipin Biosynthesis CL(22:5(4Z,7Z,10Z,13Z,16Z)/18:1(9Z)/22:6(4Z,7Z,10Z,13Z,16Z,19Z)/22:5(4Z,7Z,10Z,13Z,16Z)) (SMP0095401, PW096422)

Organism: Rattus norvegicus
Category: Metabolic

Summary
Cardiolipin (CL) is an important component of the inner mitochondrial membrane where it constitutes about 20% of the total lipid composition. It is essential for the optimal function of numerous enzymes that are involved in mitochondrial energy metabolism (Wikipedia). Cardiolipin biosynthesis occurs mainly in the mitochondria, but there also exists an alternative synthesis route for CDP-diacylglycerol that takes place in the endoplasmic reticulum. This second route may supplement this pathway. All membrane-localized enzymes are coloured dark green in the image. First, dihydroxyacetone phosphate (or glycerone phosphate) from glycolysis is used by the cytosolic enzyme glycerol-3-phosphate dehydrogenase [NAD(+)] to synthesize sn-glycerol 3-phosphate. Second, the mitochondrial outer membrane enzyme glycerol-3-phosphate acyltransferase esterifies an acyl-group to the sn-1 position of sn-glycerol 3-phosphate to form 1-acyl-sn-glycerol 3-phosphate (lysophosphatidic acid or LPA). Third, the enzyme 1-acyl-sn-glycerol-3-phosphate acyltransferase converts LPA into phosphatidic acid (PA or 1,2-diacyl-sn-glycerol 3-phosphate) by esterifying an acyl-group to the sn-2 position of the glycerol backbone. PA is then transferred to the inner mitochondrial membrane to continue cardiolipin synthesis. Fourth, magnesium-dependent phosphatidate cytidylyltransferase catalyzes the conversion of PA into CDP-diacylglycerol. Fifth, CDP-diacylglycerol--glycerol-3-phosphate 3-phosphatidyltransferase synthesizes phosphatidylglycerophosphate (PGP). Sixth, phosphatidylglycerophosphatase and protein-tyrosine phosphatase dephosphorylates PGP to form phosphatidylglycerol (PG). Last, cardiolipin synthase catalyzes the synthesis of cardiolipin by transferring a phosphatidyl group from a second CDP-diacylglycerol to PG. It requires a divalent metal cation cofactor.

Proteins
Phosphatidate cytidylyltransferase (Cds2, G3V8W2); Phosphatidylglycerophosphatase and protein-tyrosine phosphatase 1 (Ptpmt1, G3V7B6); CDP-diacylglycerol--glycerol-3-phosphate 3-phosphatidyltransferase (Pgs1, D4A5W8); Cardiolipin synthase (CMP-forming) (Crls1, Q5U2V5); Glycerol-3-phosphate dehydrogenase [NAD(+)] (Gpd1l, D3ZAP9); Glycerol-3-phosphate acyltransferase 2, mitochondrial (Gpat2, D3ZI76); 1-acylglycerol-3-phosphate O-acyltransferase 1

Metabolites
CDP-DG(22:5(4Z,7Z,10Z,13Z,16Z)/18:1(9Z)); CDP-DG(22:6(4Z,7Z,10Z,13Z,16Z,19Z)/22:5(4Z,7Z,10Z,13Z,16Z)); CL(22:5(4Z,7Z,10Z,13Z,16Z)/18:1(9Z)/22:6(4Z,7Z,10Z,13Z,16Z,19Z)/22:5(4Z,7Z,10Z,13Z,16Z)); Coenzyme A; Cytidine monophosphate; Cytidine triphosphate; Dihydroxyacetone phosphate; Glycerol 3-phosphate; Hydrogen Ion; LPA(22:5(4Z,7Z,10Z,13Z,16Z)/0:0); NAD; NADH; Oleoyl-CoA; Osbondoyl-CoA; PA(22:5(4Z,7Z,10Z,13Z,16Z)/18:1(9Z)); PG(22:5(4Z,7Z,10Z,13Z,16Z)/18:1(9Z)); PGP(22:5(4Z,7Z,10Z,13Z,16Z)/18:1(9Z)); Phosphate; Pyrophosphate; Water

Reactions
1. NADH + Dihydroxyacetone phosphate + Hydrogen Ion => NAD + Glycerol 3-phosphate; enzyme: Glycerol-3-phosphate dehydrogenase [NAD(+)], cytoplasmic (Gpd1l)
2. Osbondoyl-CoA + Glycerol 3-phosphate => Coenzyme A + LPA(22:5(4Z,7Z,10Z,13Z,16Z)/0:0); enzyme: Glycerol-3-phosphate acyltransferase 2, mitochondrial (Gpat2)
3. Oleoyl-CoA + LPA(22:5(4Z,7Z,10Z,13Z,16Z)/0:0) => Coenzyme A + PA(22:5(4Z,7Z,10Z,13Z,16Z)/18:1(9Z)); enzyme: 1-acylglycerol-3-phosphate O-acyltransferase 1
4. Transport: PA(22:5(4Z,7Z,10Z,13Z,16Z)/18:1(9Z)) [Mitochondrial Outer Membrane] => PA(22:5(4Z,7Z,10Z,13Z,16Z)/18:1(9Z)) [Mitochondrial Inner Membrane]
5. PA(22:5(4Z,7Z,10Z,13Z,16Z)/18:1(9Z)) + Cytidine triphosphate => CDP-DG(22:5(4Z,7Z,10Z,13Z,16Z)/18:1(9Z)) + Pyrophosphate; enzyme: Phosphatidate cytidylyltransferase (Cds2); EC 2.7.7.41
6. CDP-DG(22:5(4Z,7Z,10Z,13Z,16Z)/18:1(9Z)) + Glycerol 3-phosphate => Cytidine monophosphate + PGP(22:5(4Z,7Z,10Z,13Z,16Z)/18:1(9Z)); enzyme: CDP-diacylglycerol--glycerol-3-phosphate 3-phosphatidyltransferase (Pgs1); EC 2.7.8.5
7. Water + PGP(22:5(4Z,7Z,10Z,13Z,16Z)/18:1(9Z)) => PG(22:5(4Z,7Z,10Z,13Z,16Z)/18:1(9Z)) + Phosphate; enzyme: Phosphatidylglycerophosphatase and protein-tyrosine phosphatase 1 (Ptpmt1)
8. CDP-DG(22:6(4Z,7Z,10Z,13Z,16Z,19Z)/22:5(4Z,7Z,10Z,13Z,16Z)) + PG(22:5(4Z,7Z,10Z,13Z,16Z)/18:1(9Z)) => Cytidine monophosphate + CL(22:5(4Z,7Z,10Z,13Z,16Z)/18:1(9Z)/22:6(4Z,7Z,10Z,13Z,16Z,19Z)/22:5(4Z,7Z,10Z,13Z,16Z)); enzyme: Cardiolipin synthase (CMP-forming) (Crls1)

Linked pathways
Glycolysis via Dihydroxyacetone phosphate